EMBL GEMs Synergistes jonesii 78 1: Pyrimidine catabolism
Organism: Synergistes jonesii 78 1
3 reactions and 3 genes.
The model file names no subsystems; reactions are grouped by the subsystem or pathway that their identifiers have in BiGG, VMH, KEGG or MetaCyc, so a group may be only a fragment of its pathway.

1. Dihydropyrimidinase (5,6-dihydrouracil), EC 3.5.2.2
   5,6-dihydrouracil + H2O => H+ + N-Carbamoyl-beta-alanine  (cytosol)
   Genes: EH55_RS00305

2. B-ureidopropionase, EC 3.5.1.6
   2 H+ + H2O + N-Carbamoyl-beta-alanine => Beta-Alanine + CO2 + Ammonium  (cytosol)
   Genes: EH55_RS03485

3. Dihydrouracil dehydrogenase (NADP), EC 1.3.1.2
   5,6-dihydrouracil + NADP+ <=> H+ + NADPH + Uracil  (cytosol)
   Genes: EH55_RS02125

Genes: EH55_RS00305, EH55_RS02125, EH55_RS03485